beta-Alanine metabolism in Photobacterium gaetbulicola Gung47
Subsystem of KBase model GCF_000940995.1, a genome-scale metabolic model of Photobacterium gaetbulicola Gung47. It holds 5 reactions and 11 genes.
The model file names no subsystems; reactions are grouped by the subsystem or pathway that their identifiers have in BiGG, VMH, KEGG or MetaCyc, so a group may be only a fragment of its pathway.

1. 3-Oxopropanoate:NAD+ oxidoreductase (decarboxylating, CoA-acetylating), EC 1.2.1.18, 1.2.1.27
   NAD + CoA + 3-Oxopropanoate <-> NADH + CO2 + Acetyl-CoA  (cytosol)
   Genes: H744_RS03200 or H744_RS04330
   KEGG R00705

2. 3-Hydroxypropionyl-CoA hydro-lyase, EC 4.2.1.116, 4.2.1.17
   3-Hydroxypropanoyl-CoA <-> H2O + Acrylyl-CoA  (cytosol)
   Genes: H744_RS06710 and H744_RS10395 and H744_RS16350 and H744_RS14605 and H744_RS04710 and H744_RS00410
   KEGG R03045

3. L-aspartate 1-carboxy-lyase (beta-alanine-forming), EC 4.1.1.11, 4.1.1.15
   L-Aspartate + H+ -> CO2 + beta-Alanine  (cytosol)
   KEGG R00489

4. 3-aminopropanal:NAD+ oxidoreductase, EC 1.2.1.-, 1.2.1.19, 1.2.1.3
   NADH + 2 H+ + beta-Alanine <-> H2O + NAD + 3-Aminopropanal  (cytosol)
   Genes: H744_RS06160 and H744_RS10695
   KEGG R00904

5. (R)-Pantoate:beta-alanine ligase (AMP-forming), EC 6.3.2.1
   ATP + beta-Alanine + Pantoate -> PPi + AMP + 2 H+ + PAN  (cytosol)
   Genes: H744_RS12455
   KEGG R02473